A KEGG organism pathway
Organism: Streptomyces lavendulae subsp. lavendulae (Prokaryotes > Bacteria > Actinomycetota > Streptomyces) (part 3 of 3)
Genes are placed on KEGG's reference pathway by orthology. The organism may not use every step.

[Further reactions]
  Phosphatidate <=> CDP-diacylglycerol. CDP-diacylglycerol + H2O <=> CMP + Phosphatidate (R01797, EC 3.6.1.26). Catalysed by CDP-diacylglycerol pyrophosphatase: cdh (SLAV_01655).
  CDP-diacylglycerol <=> Phosphatidylserine. CDP-diacylglycerol + L-Serine <=> CMP + Phosphatidylserine (R01800, EC 2.7.8.8). Catalysed by CDP-diacylglycerol---serine O-phosphatidyltransferase: SLAV_08050.
  Phosphatidylserine <=> Phosphatidylethanolamine. Phosphatidylserine <=> Phosphatidylethanolamine + CO2 (R02055, EC 4.1.1.65). Catalysed by phosphatidylserine decarboxylase: SLAV_08045.
  Phosphatidate <=> CDP-diacylglycerol. CTP + Phosphatidate <=> Diphosphate + CDP-diacylglycerol (R01799, EC 2.7.7.41). Catalysed by phosphatidate cytidylyltransferase: cdsA (SLAV_11615).
  Phosphatidate <=> 1-Acyl-sn-glycerol 3-phosphate. Phosphatidate + CoA <=> 1-Acyl-sn-glycerol 3-phosphate + Acyl-CoA (R02241, EC 2.3.1.51). Catalysed by 1-acyl-sn-glycerol-3-phosphate acyltransferase: plsC3 (SLAV_26590), plsC4 (SLAV_28665), plsC5 (SLAV_29635), plsC6 (SLAV_31320).
  Phosphatidylcholine <=> 1,2-Diacyl-sn-glycerol. Phosphatidylcholine + H2O <=> 1,2-Diacyl-sn-glycerol + Choline phosphate (R01312, EC 3.1.4.3). Catalysed by phospholipase C: plcN1 (SLAV_09770), plcN2 (SLAV_12120), plcN3 (SLAV_33870).
  1,2-Diacyl-sn-glycerol <=> Phosphatidate. ATP + 1,2-Diacyl-sn-glycerol <=> ADP + Phosphatidate (R02240, EC 2.7.1.107). Catalysed by diacylglycerol kinase (ATP): dagK2 (SLAV_29355).
  Phosphatidylethanolamine <=> 1,2-Diacyl-sn-glycerol. Phosphatidylethanolamine + H2O <=> 1,2-Diacyl-sn-glycerol + Ethanolamine phosphate (R02052, EC 3.1.4.3). Catalysed by phospholipase C: plcN1, plcN2, plcN3.
  ADP <=> ATP. ATP + NDP <=> ADP + Nucleoside triphosphate (R00331, EC 2.7.4.6). Catalysed by nucleoside-diphosphate kinase: ndkA (SLAV_24525).
  L-Ornithine <=> L-Glutamate 5-semialdehyde. L-Ornithine + 2-Oxoglutarate <=> L-Glutamate 5-semialdehyde + L-Glutamate (R00667, EC 2.6.1.13). Catalysed by ornithine--oxo-acid transaminase: patA (SLAV_07375), rocD (SLAV_15295).
  L-Glutamate 5-semialdehyde <=> L-Glutamyl 5-phosphate. L-Glutamate 5-semialdehyde + Orthophosphate + NADP+ <=> L-Glutamyl 5-phosphate + NADPH + H+ (R03313, EC 1.2.1.41). Catalysed by glutamate-5-semialdehyde dehydrogenase: proA (SLAV_24635).
  N-Acetyl-L-glutamate 5-semialdehyde <=> N-Acetyl-L-glutamate 5-phosphate. N-Acetyl-L-glutamate 5-semialdehyde + Orthophosphate + NADP+ <=> N-Acetyl-L-glutamate 5-phosphate + NADPH + H+ (R03443, EC 1.2.1.38). Catalysed by N-acetyl-gamma-glutamyl-phosphate reductase: argC (SLAV_29575).
  S-Adenosylmethioninamine + Putrescine <=> Spermidine. S-Adenosylmethioninamine + Putrescine <=> 5'-Methylthioadenosine + Spermidine (R01920, EC 2.5.1.16). Catalysed by spermidine synthase: speE (SLAV_20305).
  sn-Glycerol 3-phosphate <=> Glycerone phosphate. sn-Glycerol 3-phosphate + NAD+ <=> Glycerone phosphate + NADH + H+ (R00842, EC 1.1.1.94). Catalysed by glycerol-3-phosphate dehydrogenase (NAD(P)+): gpsA (SLAV_11900).
  sn-Glycerol 3-phosphate <=> Glycerone phosphate. sn-Glycerol 3-phosphate + NADP+ <=> Glycerone phosphate + NADPH + H+ (R00844, EC 1.1.1.94). Catalysed by glycerol-3-phosphate dehydrogenase (NAD(P)+): gpsA.
  sn-Glycerol 3-phosphate <=> Glycerone phosphate. sn-Glycerol 3-phosphate + FAD <=> Glycerone phosphate + FADH2 (R00848, EC 1.1.5.3). Catalysed by glycerol-3-phosphate dehydrogenase: glpD1 (SLAV_15555), glpD2 (SLAV_29200).
  D-Ribulose 5-phosphate <=> D-Xylulose 5-phosphate (R01529, EC 5.1.3.1). Catalysed by ribulose-phosphate 3-epimerase: rpe (SLAV_30175).
  2-Polyprenyl-6-methoxy-1,4-benzoquinone <=> 2-Polyprenyl-3-methyl-6-methoxy-1,4-benzoquinone. 2-Polyprenyl-6-methoxy-1,4-benzoquinone + S-Adenosyl-L-methionine <=> 2-Polyprenyl-3-methyl-6-methoxy-1,4-benzoquinone + S-Adenosyl-L-homocysteine (R08774). Catalysed by demethylmenaquinone methyltransferase / 2-methoxy-6-polyprenyl-1,4-benzoquinol methylase: ubiE4.
  D-Fructose 6-phosphate <=> D-Fructose 1,6-bisphosphate. ATP + D-Fructose 6-phosphate <=> ADP + D-Fructose 1,6-bisphosphate (R00756, EC 2.7.1.11). Catalysed by ATP-dependent phosphofructokinase / diphosphate-dependent phosphofructokinase: pfp1 (SLAV_12675), pfkA1 (SLAV_26605), pfp2 (SLAV_31335).
  D-Fructose 1,6-bisphosphate <=> Glycerone phosphate + D-Glyceraldehyde 3-phosphate (R01068, EC 4.1.2.13). Catalysed by fructose-bisphosphate aldolase, class II: fbaA1 (SLAV_00910), fba (SLAV_20325), kbaY (SLAV_32740), fbaA2 (SLAV_38480).
  D-Glyceraldehyde 3-phosphate <=> Glycerone phosphate (R01015, EC 5.3.1.1). Catalysed by triosephosphate isomerase (TIM): tpiA (SLAV_27850).
  D-Glyceraldehyde 3-phosphate <=> 3-Phospho-D-glyceroyl phosphate. D-Glyceraldehyde 3-phosphate + Orthophosphate + NAD+ <=> 3-Phospho-D-glyceroyl phosphate + NADH + H+ (R01061, EC 1.2.1.12). Catalysed by glyceraldehyde 3-phosphate dehydrogenase (phosphorylating): gap1 (SLAV_27840), gap2 (SLAV_31635), gap3 (SLAV_35550).
  D-Glyceraldehyde 3-phosphate + D-Fructose 6-phosphate <=> D-Erythrose 4-phosphate + D-Xylulose 5-phosphate. D-Fructose 6-phosphate + D-Glyceraldehyde 3-phosphate <=> D-Erythrose 4-phosphate + D-Xylulose 5-phosphate (R01067, EC 2.2.1.1). Catalysed by transketolase: fas1 (SLAV_07320), tkt (SLAV_27890).
  D-Glyceraldehyde 3-phosphate + Sedoheptulose 7-phosphate <=> D-Xylulose 5-phosphate + D-Ribose 5-phosphate. Sedoheptulose 7-phosphate + D-Glyceraldehyde 3-phosphate <=> D-Ribose 5-phosphate + D-Xylulose 5-phosphate (R01641, EC 2.2.1.1). Catalysed by transketolase: fas1, tkt.
  D-Ribose 5-phosphate <=> 5-Phospho-alpha-D-ribose 1-diphosphate. ATP + D-Ribose 5-phosphate <=> AMP + 5-Phospho-alpha-D-ribose 1-diphosphate (R01049, EC 2.7.6.1). Catalysed by ribose-phosphate pyrophosphokinase: prs1 (SLAV_22430), prs2 (SLAV_40120).
  D-Ribose 5-phosphate <=> D-Ribulose 5-phosphate (R01056, EC 5.3.1.6). Catalysed by ribose 5-phosphate isomerase B: rpiB (SLAV_24415).
  D-Glyceraldehyde 3-phosphate + Sedoheptulose 7-phosphate <=> D-Erythrose 4-phosphate + D-Fructose 6-phosphate. Sedoheptulose 7-phosphate + D-Glyceraldehyde 3-phosphate <=> D-Erythrose 4-phosphate + D-Fructose 6-phosphate (R08575, EC 2.2.1.2). Catalysed by transaldolase: tal2 (SLAV_27885).
  D-Fructose 6-phosphate <=> D-Fructose 1,6-bisphosphate. D-Fructose 1,6-bisphosphate + H2O <=> D-Fructose 6-phosphate + Orthophosphate (R00762, EC 3.1.3.11). Catalysed by fructose-1,6-bisphosphatase II: glpX (SLAV_14300).
  D-Fructose 6-phosphate <=> D-Fructose 1,6-bisphosphate. Diphosphate + D-Fructose 6-phosphate <=> Orthophosphate + D-Fructose 1,6-bisphosphate (R00764, EC 2.7.1.90). Catalysed by ATP-dependent phosphofructokinase / diphosphate-dependent phosphofructokinase: pfp1, pfkA1, pfp2.
  D-Mannose 1-phosphate <=> NDP-D-mannose (R11429). Catalysed by NDP-mannose synthase: hddC3 (SLAV_35700).
  NDP-D-mannose <=> NDP-4-oxo-6-deoxy-D-mannose (R11430). Catalysed by NDP-hexose 4,6-dehydratase: SLAV_35695.
  NDP-2-amino-4-oxo-2,6-dideoxy-D-galactose <=> NDP-2-amino-2,6-dideoxy-D-galactose (R11433). Catalysed by NDP-hexose 4-ketoreductase: tal1 (SLAV_13735), tal3 (SLAV_35705).
  L-2-Aminoadipate <=> 2-Oxoadipate. L-2-Aminoadipate + 2-Oxoglutarate <=> 2-Oxoadipate + L-Glutamate (R01939, EC 2.6.1.39). Catalysed by 2-aminoadipate transaminase: lysN2.
  2-Oxoadipate <=> Glutaryl-CoA. 2-Oxoadipate + CoA + NAD+ <=> Glutaryl-CoA + CO2 + NADH + H+ (R01933, EC 1.2.1.-). Catalysed by dihydrolipoyl dehydrogenase: pdhD, lpdC.
  Glutaryl-CoA <=> Crotonoyl-CoA. Glutaryl-CoA + Electron-transferring flavoprotein <=> Crotonoyl-CoA + Reduced electron-transferring flavoprotein + CO2 (R02488, EC 1.3.8.6). Catalysed by glutaryl-CoA dehydrogenase: mmgC14 (SLAV_28710).
  N6-(L-1,3-Dicarboxypropyl)-L-lysine <=> L-Lysine. N6-(L-1,3-Dicarboxypropyl)-L-lysine + NAD+ + H2O <=> L-Lysine + 2-Oxoglutarate + NADH + H+ (R00715, EC 1.5.1.7). Catalysed by saccharopine dehydrogenase (NAD+, L-lysine forming): SLAV_08715, SLAV_39975.
  1-Deoxypentalenate <=> Pentalenate. 1-Deoxypentalenate + Reduced ferredoxin + Oxygen <=> Pentalenate + Oxidized ferredoxin + H2O (R10158, EC 1.14.15.11). Catalysed by pentalenic acid synthase: SLAV_33310.
  Indole <=> L-Tryptophan. L-Serine + Indole <=> L-Tryptophan + H2O (R00674, EC 4.2.1.20). Catalysed by tryptophan synthase alpha chain: trpA; tryptophan synthase beta chain: trpB.
  L-Arginine <=> L-Citrulline. L-Arginine + H2O <=> L-Citrulline + Ammonia (R00552, EC 3.5.3.6). Catalysed by arginine deiminase: arcA (SLAV_10210).
  L-Arginine <=> Agmatine. L-Arginine <=> Agmatine + CO2 (R00566, EC 4.1.1.19). Catalysed by arginine decarboxylase: adiA (SLAV_01350).
  Agmatine <=> N-Carbamoylputrescine. Agmatine + H2O <=> N-Carbamoylputrescine + Ammonia (R01416, EC 3.5.3.12). Catalysed by agmatine deiminase: aguA1 (SLAV_12075), aguA2 (SLAV_31745), aguA3 (SLAV_31760), aguA4 (SLAV_31770), aguA5 (SLAV_31805), aguA6 (SLAV_34495).
  Propanoyl-CoA <=> (S)-Methylmalonyl-CoA. ATP + Propanoyl-CoA + HCO3- <=> ADP + Orthophosphate + (S)-Methylmalonyl-CoA (R01859, EC 6.4.1.3). Catalysed by acetyl-CoA/propionyl-CoA/long-chain acyl-CoA carboxylase, biotin carboxylase, biotin carboxyl carrier protein: accC; propionyl-CoA/long-chain acyl-CoA carboxylase carboxyl transferase subunit: accD3 (SLAV_14910); acyl-CoA carboxylase epsilon subunit: SLAV_14915.
  Prephenate <=> 3-(4-Hydroxyphenyl)pyruvate. Prephenate + NAD+ <=> 3-(4-Hydroxyphenyl)pyruvate + CO2 + NADH + H+ (R01728, EC 1.3.1.12). Catalysed by prephenate dehydrogenase: SLAV_28655.
  Isocitrate <=> Oxalosuccinate. Isocitrate + NADP+ <=> Oxalosuccinate + NADPH + H+ (R01899, EC 1.1.1.42). Catalysed by isocitrate dehydrogenase: icd (SLAV_07110).
  Oxalosuccinate <=> 2-Oxoglutarate. Oxalosuccinate <=> 2-Oxoglutarate + CO2 (R00268, EC 1.1.1.42). Catalysed by isocitrate dehydrogenase: icd.
  (S)-Malate <=> Fumarate. (S)-Malate <=> Fumarate + H2O (R01082, EC 4.2.1.2). Catalysed by fumarate hydratase, class I: fumB (SLAV_14315); fumarate hydratase, class II: fumC (SLAV_14340).
  alpha-D-Glucose 6-phosphate <=> beta-D-Glucose 6-phosphate (R02739, EC 5.1.3.15, 5.3.1.9). Catalysed by glucose-6-phosphate 1-epimerase: yeaD (SLAV_35000); glucose-6-phosphate isomerase: pgi (SLAV_27865).
  beta-D-Glucose 6-phosphate <=> D-Glucono-1,5-lactone 6-phosphate. beta-D-Glucose 6-phosphate + NADP+ <=> D-Glucono-1,5-lactone 6-phosphate + NADPH + H+ (R02736, EC 1.1.1.363, 1.1.1.49). Catalysed by glucose-6-phosphate 1-dehydrogenase: zwf (SLAV_27880).
  D-Glucono-1,5-lactone 6-phosphate <=> 6-Phospho-D-gluconate. D-Glucono-1,5-lactone 6-phosphate + H2O <=> 6-Phospho-D-gluconate (R02035, EC 3.1.1.31). Catalysed by 6-phosphogluconolactonase: pgl1 (SLAV_27870).
  6-Phospho-D-gluconate <=> D-Ribulose 5-phosphate. 6-Phospho-D-gluconate + NADP+ <=> D-Ribulose 5-phosphate + CO2 + NADPH + H+ (R01528, EC 1.1.1.44). Catalysed by 6-phosphogluconate dehydrogenase: gnd (SLAV_19235).
  6-Phospho-D-gluconate <=> D-Ribulose 5-phosphate. 6-Phospho-D-gluconate + NAD+ <=> D-Ribulose 5-phosphate + CO2 + NADH + H+ (R10221, EC 1.1.1.343). Catalysed by 6-phosphogluconate dehydrogenase: gnd.
  beta-D-Glucose 6-phosphate <=> D-Glucono-1,5-lactone 6-phosphate. beta-D-Glucose 6-phosphate + NAD+ <=> D-Glucono-1,5-lactone 6-phosphate + NADH + H+ (R10907, EC 1.1.1.363). Catalysed by glucose-6-phosphate 1-dehydrogenase: zwf.
  alpha-D-Glucose 6-phosphate <=> beta-D-Fructose 6-phosphate (R02740, EC 5.3.1.9). Catalysed by glucose-6-phosphate isomerase: pgi.
  alpha-D-Glucose 6-phosphate <=> D-Fructose 6-phosphate (R13199, EC 5.3.1.9). Catalysed by glucose-6-phosphate isomerase: pgi.
  D-Glucose 6-phosphate <=> D-Glucose. ATP + D-Glucose <=> ADP + D-Glucose 6-phosphate (R00299, EC 2.7.1.2). Catalysed by glucokinase: glkA1 (SLAV_00900), glkA2 (SLAV_08615), glkA3 (SLAV_10990), glkA4 (SLAV_17525), glkA5 (SLAV_26570), glkA6 (SLAV_38490).
  D-Glucono-1,5-lactone <=> D-Gluconic acid. D-Glucono-1,5-lactone + H2O <=> D-Gluconic acid (R01519, EC 3.1.1.17). Catalysed by gluconolactonase: gnl (SLAV_18660), vgb1 (SLAV_34960).
  D-Gluconic acid <=> 6-Phospho-D-gluconate. ATP + D-Gluconic acid <=> ADP + 6-Phospho-D-gluconate (R01737, EC 2.7.1.12). Catalysed by gluconokinase: gntK (SLAV_04215).
  D-Glucose 6-phosphate <=> D-Fructose 6-phosphate (R00771, EC 5.3.1.9). Catalysed by glucose-6-phosphate isomerase: pgi.
  D-Glucose 6-phosphate <=> 1D-myo-Inositol 3-phosphate (R07324, EC 5.5.1.4). Catalysed by myo-inositol-1-phosphate synthase: ino1 (SLAV_19135).
  1D-myo-Inositol 3-phosphate <=> myo-Inositol. 1D-myo-Inositol 3-phosphate + H2O <=> myo-Inositol + Orthophosphate (R01187, EC 3.1.3.25). Catalysed by myo-inositol-1(or 4)-monophosphatase: suhB1 (SLAV_01930), suhB3 (SLAV_10565), suhB4 (SLAV_31905).
  myo-Inositol <=> 2,4,6/3,5-Pentahydroxycyclohexanone. myo-Inositol + NAD+ <=> 2,4,6/3,5-Pentahydroxycyclohexanone + NADH + H+ (R01183, EC 1.1.1.18). Catalysed by myo-inositol 2-dehydrogenase / D-chiro-inositol 1-dehydrogenase: idhA (SLAV_08635), iolG (SLAV_24075).
  Starch <=> D-Glucose 1-phosphate. Starch + Orthophosphate <=> Amylose + D-Glucose 1-phosphate (R02111, EC 2.4.1.1). Catalysed by glycogen phosphorylase: malP (SLAV_12620); 4-alpha-glucanotransferase: malQ (SLAV_24300).
  Starch <=> Maltose + Dextrin. Starch <=> Dextrin + Maltose (R02112, EC 3.2.1.1). Catalysed by alpha-amylase: aml (SLAV_26100); maltose alpha-D-glucosyltransferase / alpha-amylase: treS (SLAV_12645).
  Maltodextrin <=> Maltose. Maltodextrin + H2O <=> Maltose (R11262, EC 3.2.1.1). Catalysed by alpha-amylase: aml; maltose alpha-D-glucosyltransferase / alpha-amylase: treS.
  O-Succinyl-L-homoserine <=> Succinate + L-Cystathionine. O-Succinyl-L-homoserine + L-Cysteine <=> L-Cystathionine + Succinate (R03260, EC 2.5.1.48). Catalysed by cystathionine gamma-synthase: metB1 (SLAV_14810).
  Succinate <=> Succinyl-CoA. ATP + Succinate + CoA <=> ADP + Orthophosphate + Succinyl-CoA (R00405, EC 6.2.1.5). Catalysed by succinyl-CoA synthetase alpha subunit: sucD (SLAV_15395); succinyl-CoA synthetase beta subunit: sucC (SLAV_15400).
  Succinate <=> Fumarate. Quinone + Succinate <=> Hydroquinone + Fumarate (R02164, EC 1.3.5.1). Catalysed by succinate dehydrogenase flavoprotein subunit: frdA (SLAV_06170), sdhA1 (SLAV_14085), sdhA2 (SLAV_15200); succinate dehydrogenase iron-sulfur subunit: frdB (SLAV_06165), sdhB1 (SLAV_14090), sdhB2 (SLAV_15205); succinate dehydrogenase cytochrome b subunit: SLAV_06175, SLAV_15190; succinate dehydrogenase membrane anchor subunit: SLAV_15195.
  L-Threonine <=> Glycine. L-Threonine <=> Glycine + Acetaldehyde (R00751, EC 4.1.2.48). Catalysed by threonine aldolase: ltaE2 (SLAV_32320).
  L-Threonine <=> 2-Oxobutanoate. L-Threonine <=> 2-Oxobutanoate + Ammonia (R00996, EC 4.3.1.19). Catalysed by threonine dehydratase: psdht, tdcB.
  Penicillin <=> 6-Aminopenicillanate. Penicillin + H2O <=> Carboxylate + 6-Aminopenicillanate (R02170, EC 3.5.1.11). Catalysed by penicillin G amidase: acyII (SLAV_12270), quiP (SLAV_22185).
  Penicillin <=> Penicilloic acid. Penicillin + H2O <=> Penicilloic acid (R06363, EC 3.5.2.6). Catalysed by beta-lactamase class A: SLAV_03370.
  Fe-coproporphyrin III <=> Coproporphyrin III. Fe-coproporphyrin III + 2 H+ <=> Coproporphyrin III + Fe2+ (R11329, EC 4.99.1.9). Catalysed by protoporphyrin/coproporphyrin ferrochelatase: hemH.
  Aminofructose 6-phosphate <=> Iminoerythrose 4-phosphate. Aminofructose 6-phosphate + D-Ribose 5-phosphate <=> Iminoerythrose 4-phosphate + Sedoheptulose 7-phosphate (R06590, EC 2.2.1.1). Catalysed by transketolase: fas1, tkt.
  AMP <=> ADP. ATP + AMP <=> 2 ADP (R00127, EC 2.7.4.3). Catalysed by adenylate kinase: adk1 (SLAV_09040), adk2 (SLAV_15830).
  IMP <=> 1-(5'-Phosphoribosyl)-5-formamido-4-imidazolecarboxamide. IMP + H2O <=> 1-(5'-Phosphoribosyl)-5-formamido-4-imidazolecarboxamide (R01127, EC 3.5.4.10). Catalysed by phosphoribosylaminoimidazolecarboxamide formyltransferase / IMP cyclohydrolase: purH (SLAV_15370).
  IMP <=> Xanthosine 5'-phosphate. IMP + NAD+ + H2O <=> Xanthosine 5'-phosphate + NADH + H+ (R01130, EC 1.1.1.205). Catalysed by IMP dehydrogenase: SLAV_15580, guaB3 (SLAV_15585), guaB4 (SLAV_27360).
  Xanthosine 5'-phosphate <=> Xanthine. Xanthosine 5'-phosphate + Diphosphate <=> Xanthine + 5-Phospho-alpha-D-ribose 1-diphosphate (R02142, EC 2.4.2.8). Catalysed by hypoxanthine phosphoribosyltransferase: hpt (SLAV_21000).
  Xanthosine 5'-phosphate <=> Xanthosine. Xanthosine 5'-phosphate + H2O <=> Xanthosine + Orthophosphate (R02719, EC 3.1.3.5). Catalysed by 5'-nucleotidase: yhcR1 (SLAV_05045), yhcR2 (SLAV_17915); 5'-nucleotidase: nagD (SLAV_23685); 5'/3'-nucleotidase: surE (SLAV_03165).
  Xanthosine <=> Xanthine. Xanthosine + Orthophosphate <=> Xanthine + alpha-D-Ribose 1-phosphate (R02297, EC 2.4.2.1). Catalysed by purine-nucleoside phosphorylase: punA (SLAV_14955).
  L-Asparagine <=> L-Aspartate. L-Asparagine + H2O <=> L-Aspartate + Ammonia (R00485, EC 3.5.1.1). Catalysed by L-asparaginase: ansA (SLAV_10335).
  Sulfate <=> Adenylyl sulfate. ATP + Sulfate <=> Diphosphate + Adenylyl sulfate (R00529, EC 2.7.7.4). Catalysed by sulfate adenylyltransferase subunit 1: cysNC1 (SLAV_09575), cysNC2 (SLAV_39765); sulfate adenylyltransferase subunit 2: cysD1 (SLAV_09570), cysD2 (SLAV_39770).
  L-Asparagine <=> L-Aspartate. ATP + L-Aspartate + L-Glutamine + H2O <=> AMP + Diphosphate + L-Asparagine + L-Glutamate (R00578, EC 6.3.5.4). Catalysed by asparagine synthase (glutamine-hydrolysing): SLAV_01070, asnB (SLAV_29095).
  Ethanol <=> Acetaldehyde. Ethanol + NADP+ <=> Acetaldehyde + NADPH + H+ (R00746, EC 1.1.1.2). Catalysed by alcohol dehydrogenase (NADP+): adhC2 (SLAV_14845).
  Ethanol <=> Acetaldehyde. Ethanol + NAD+ <=> Acetaldehyde + NADH + H+ (R00754, EC 1.1.1.1). Catalysed by S-(hydroxymethyl)glutathione dehydrogenase / alcohol dehydrogenase: adhD (SLAV_25765), SLAV_28945; alcohol dehydrogenase, propanol-preferring: adhT1 (SLAV_33455).
  5-Phosphoribosylamine <=> 5-Phospho-alpha-D-ribose 1-diphosphate. 5-Phosphoribosylamine + Diphosphate + L-Glutamate <=> L-Glutamine + 5-Phospho-alpha-D-ribose 1-diphosphate + H2O (R01072, EC 2.4.2.14). Catalysed by amidophosphoribosyltransferase: purF (SLAV_18295).
  L-Leucine <=> 4-Methyl-2-oxopentanoate. L-Leucine + 2-Oxoglutarate <=> 4-Methyl-2-oxopentanoate + L-Glutamate (R01090, EC 2.6.1.42). Catalysed by branched-chain amino acid aminotransferase: ilvE1, ilvE2, ilvE3.
  Butanoyl-CoA <=> Crotonoyl-CoA. Butanoyl-CoA + NAD+ <=> Crotonoyl-CoA + NADH + H+ (R01171, EC 1.3.1.44). Catalysed by enoyl-[acyl-carrier protein] reductase / trans-2-enoyl-CoA reductase (NAD+): SLAV_36010.
  Butanoyl-CoA <=> Crotonoyl-CoA. Butanoyl-CoA + FAD <=> FADH2 + Crotonoyl-CoA (R01175, EC 1.3.3.6, 1.3.8.7). Catalysed by acyl-CoA oxidase: mmgC1; acyl-CoA dehydrogenase: SLAV_03290, bbsG1 (SLAV_29015), bbsG2 (SLAV_34450), acrC9 (SLAV_39985).
  alpha-D-Glucose <=> beta-D-Glucose (R01602, EC 5.1.3.3). Catalysed by aldose 1-epimerase: SLAV_20315, galM (SLAV_34540).
  beta-D-Glucose <=> beta-D-Glucose 6-phosphate. ATP + beta-D-Glucose <=> ADP + beta-D-Glucose 6-phosphate (R01600, EC 2.7.1.2). Catalysed by glucokinase: glkA1, glkA2, glkA3, glkA4, glkA5, glkA6.
  beta-D-Glucose <=> beta-D-Glucose 6-phosphate. Polyphosphate + beta-D-Glucose <=> Polyphosphate + beta-D-Glucose 6-phosphate (R02187, EC 2.7.1.63). Catalysed by polyphosphate glucokinase: ppgK (SLAV_14265).
  Apo-[acyl-carrier protein] <=> Acyl-carrier protein. CoA + Apo-[acyl-carrier protein] <=> Adenosine 3',5'-bisphosphate + Acyl-carrier protein (R01625, EC 2.7.8.7). Catalysed by holo-[acyl-carrier protein] synthase: acpS2 (SLAV_15735).
  alpha-D-Glucose <=> alpha-D-Glucose 6-phosphate. ATP + alpha-D-Glucose <=> ADP + alpha-D-Glucose 6-phosphate (R01786, EC 2.7.1.2). Catalysed by glucokinase: glkA1, glkA2, glkA3, glkA4, glkA5, glkA6.
  (S)-3-Hydroxybutanoyl-CoA <=> Acetoacetyl-CoA. (S)-3-Hydroxybutanoyl-CoA + NAD+ <=> Acetoacetyl-CoA + NADH + H+ (R01975, EC 1.1.1.35). Catalysed by 3-hydroxyacyl-CoA dehydrogenase / enoyl-CoA hydratase / 3-hydroxybutyryl-CoA epimerase: fadJ1 (SLAV_07570).
  alpha-D-Glucose <=> alpha-D-Glucose 6-phosphate. Polyphosphate + alpha-D-Glucose <=> Polyphosphate + alpha-D-Glucose 6-phosphate (R02189, EC 2.7.1.63). Catalysed by polyphosphate glucokinase: ppgK.
  N-Acetylornithine <=> N-Acetyl-L-glutamate 5-semialdehyde. N-Acetylornithine + 2-Oxoglutarate <=> N-Acetyl-L-glutamate 5-semialdehyde + L-Glutamate (R02283, EC 2.6.1.11). Catalysed by acetylornithine/N-succinyldiaminopimelate aminotransferase: argD2 (SLAV_29590).
  Prunasin <=> Mandelonitrile. Prunasin + H2O <=> Mandelonitrile + D-Glucose (R02558, EC 3.2.1.21). Catalysed by beta-glucosidase: bglB; beta-glucosidase: SLAV_03425, bglA.
  (R,R)-Butane-2,3-diol <=> (R)-Acetoin. (R,R)-Butane-2,3-diol + NAD+ <=> (R)-Acetoin + NADH + H+ (R02946, EC 1.1.1.4). Catalysed by meso-butanediol dehydrogenase / (S,S)-butanediol dehydrogenase / diacetyl reductase: fabG19.
  Prunasin <=> Amygdalin. Prunasin + D-Glucose <=> Amygdalin + H2O (R02985, EC 3.2.1.21). Catalysed by beta-glucosidase: bglB; beta-glucosidase: SLAV_03425, bglA.
  (S)-3-Hydroxybutanoyl-CoA <=> Crotonoyl-CoA. (S)-3-Hydroxybutanoyl-CoA <=> Crotonoyl-CoA + H2O (R03026, EC 4.2.1.17). Catalysed by enoyl-CoA hydratase: echA3 (SLAV_12500), echA5 (SLAV_34385); 3-hydroxyacyl-CoA dehydrogenase / enoyl-CoA hydratase / 3-hydroxybutyryl-CoA epimerase: fadJ1.
  (S)-2-Methylbutanoyl-CoA <=> 2-Methylbut-2-enoyl-CoA. (S)-2-Methylbutanoyl-CoA + Acceptor <=> 2-Methylbut-2-enoyl-CoA + Reduced acceptor (R03172, EC 1.3.8.5, 1.3.8.7). Catalysed by acyl-CoA dehydrogenase: SLAV_03290, bbsG1, bbsG2, acrC9; short-chain 2-methylacyl-CoA dehydrogenase: mmgC10 (SLAV_23940).
  Links (S)-2-Methylbutanoyl-CoA and CoA. (S)-2-Methylbutanoyl-CoA + Enzyme N6-(dihydrolipoyl)lysine <=> CoA + [Dihydrolipoyllysine-residue (2-methylpropanoyl)transferase] S-(2-methylbutanoyl)dihydrolipoyllysine (R03174, EC 2.3.1.168). Catalysed by 2-oxoisovalerate dehydrogenase E2 component (dihydrolipoyl transacylase): bkdC (SLAV_19505), pdhC (SLAV_19590).
  (S,S)-Butane-2,3-diol <=> (S)-Acetoin. (S,S)-Butane-2,3-diol + NAD+ <=> (S)-Acetoin + NADH + H+ (R03707, EC 1.1.1.76). Catalysed by meso-butanediol dehydrogenase / (S,S)-butanediol dehydrogenase / diacetyl reductase: fabG19.
  5-Phosphoribosylamine <=> 5'-Phosphoribosylglycinamide. ATP + 5-Phosphoribosylamine + Glycine <=> ADP + Orthophosphate + 5'-Phosphoribosylglycinamide (R04144, EC 6.3.4.13). Catalysed by phosphoribosylamine---glycine ligase: purD (SLAV_18380).
  5'-Phosphoribosylglycinamide <=> 5'-Phosphoribosyl-N-formylglycinamide. 10-Formyltetrahydrofolate + 5'-Phosphoribosylglycinamide <=> Tetrahydrofolate + 5'-Phosphoribosyl-N-formylglycinamide (R04325, EC 2.1.2.2). Catalysed by phosphoribosylglycinamide formyltransferase 1: purN (SLAV_15375).
  5'-Phosphoribosyl-N-formylglycinamide <=> 2-(Formamido)-N1-(5'-phosphoribosyl)acetamidine. ATP + 5'-Phosphoribosyl-N-formylglycinamide + L-Glutamine + H2O <=> ADP + Orthophosphate + 2-(Formamido)-N1-(5'-phosphoribosyl)acetamidine + L-Glutamate (R04463, EC 6.3.5.3). Catalysed by phosphoribosylformylglycinamidine synthase subunit PurS: SLAV_18330; phosphoribosylformylglycinamidine synthase subunit PurQ / glutaminase: purQ; phosphoribosylformylglycinamidine synthase subunit PurL: purL (SLAV_18320).
  2-(Formamido)-N1-(5'-phosphoribosyl)acetamidine <=> Aminoimidazole ribotide. ATP + 2-(Formamido)-N1-(5'-phosphoribosyl)acetamidine <=> ADP + Orthophosphate + Aminoimidazole ribotide (R04208, EC 6.3.3.1). Catalysed by phosphoribosylformylglycinamidine cyclo-ligase: purM (SLAV_18290).
  Aminoimidazole ribotide <=> 5-Carboxyamino-1-(5-phospho-D-ribosyl)imidazole. ATP + Aminoimidazole ribotide + HCO3- <=> ADP + Orthophosphate + 5-Carboxyamino-1-(5-phospho-D-ribosyl)imidazole (R07404, EC 6.3.4.18). Catalysed by 5-(carboxyamino)imidazole ribonucleotide synthase: purK (SLAV_22750).
  5-Carboxyamino-1-(5-phospho-D-ribosyl)imidazole <=> 1-(5-Phospho-D-ribosyl)-5-amino-4-imidazolecarboxylate (R07405, EC 5.4.99.18). Catalysed by 5-(carboxyamino)imidazole ribonucleotide mutase: purE (SLAV_22755).
  1-(5-Phospho-D-ribosyl)-5-amino-4-imidazolecarboxylate <=> 1-(5'-Phosphoribosyl)-5-amino-4-(N-succinocarboxamide)-imidazole. ATP + 1-(5-Phospho-D-ribosyl)-5-amino-4-imidazolecarboxylate + L-Aspartate <=> ADP + Orthophosphate + 1-(5'-Phosphoribosyl)-5-amino-4-(N-succinocarboxamide)-imidazole (R04591, EC 6.3.2.6). Catalysed by phosphoribosylaminoimidazole-succinocarboxamide synthase: purC (SLAV_18365).
  1-(5'-Phosphoribosyl)-5-amino-4-(N-succinocarboxamide)-imidazole <=> 1-(5'-Phosphoribosyl)-5-amino-4-imidazolecarboxamide. 1-(5'-Phosphoribosyl)-5-amino-4-(N-succinocarboxamide)-imidazole <=> Fumarate + 1-(5'-Phosphoribosyl)-5-amino-4-imidazolecarboxamide (R04559, EC 4.3.2.2). Catalysed by adenylosuccinate lyase: purB (SLAV_31210).
  1-(5'-Phosphoribosyl)-5-amino-4-imidazolecarboxamide <=> 1-(5'-Phosphoribosyl)-5-formamido-4-imidazolecarboxamide. 10-Formyltetrahydrofolate + 1-(5'-Phosphoribosyl)-5-amino-4-imidazolecarboxamide <=> Tetrahydrofolate + 1-(5'-Phosphoribosyl)-5-formamido-4-imidazolecarboxamide (R04560, EC 2.1.2.3). Catalysed by phosphoribosylaminoimidazolecarboxamide formyltransferase / IMP cyclohydrolase: purH.
  (2S,3S)-3-Hydroxy-2-methylbutanoyl-CoA <=> 2-Methylacetoacetyl-CoA. (2S,3S)-3-Hydroxy-2-methylbutanoyl-CoA + NAD+ <=> 2-Methylacetoacetyl-CoA + NADH + H+ (R04203, EC 1.1.1.35). Catalysed by 3-hydroxyacyl-CoA dehydrogenase / enoyl-CoA hydratase / 3-hydroxybutyryl-CoA epimerase: fadJ1.
  (2S,3S)-3-Hydroxy-2-methylbutanoyl-CoA <=> 2-Methylbut-2-enoyl-CoA. (2S,3S)-3-Hydroxy-2-methylbutanoyl-CoA <=> 2-Methylbut-2-enoyl-CoA + H2O (R04204, EC 4.2.1.17). Catalysed by enoyl-CoA hydratase: echA3, echA5; 3-hydroxyacyl-CoA dehydrogenase / enoyl-CoA hydratase / 3-hydroxybutyryl-CoA epimerase: fadJ1.
  2-Octaprenyl-6-methoxy-1,4-benzoquinone <=> 2-Octaprenyl-3-methyl-6-methoxy-1,4-benzoquinone. 2-Octaprenyl-6-methoxy-1,4-benzoquinone + S-Adenosyl-L-methionine <=> 2-Octaprenyl-3-methyl-6-methoxy-1,4-benzoquinone + S-Adenosyl-L-homocysteine (R04990). Catalysed by demethylmenaquinone methyltransferase / 2-methoxy-6-polyprenyl-1,4-benzoquinol methylase: ubiE4.
  Diplopterol <=> Squalene. Squalene + H2O <=> Diplopterol (R07323, EC 4.2.1.129). Catalysed by squalene-hopene/tetraprenyl-beta-curcumene cyclase: shc (SLAV_07390).
  Butanoyl-CoA <=> Crotonoyl-CoA. Butanoyl-CoA + NADP+ <=> Crotonoyl-CoA + NADPH + H+ (R09738, EC 1.3.1.86). Catalysed by crotonyl-CoA reductase: ccrA1 (SLAV_08020).
  dTDP-6-deoxy-beta-L-talose <=> dTDP-L-rhamnose (R10279, EC 5.1.3.25). Catalysed by dTDP-L-rhamnose 4-epimerase: wbiB (SLAV_36540).
  meso-2,3-Butanediol <=> (R)-Acetoin. meso-2,3-Butanediol + NAD+ <=> (R)-Acetoin + NADH + H+ (R10505, EC 1.1.1.-). Catalysed by meso-butanediol dehydrogenase / (S,S)-butanediol dehydrogenase / diacetyl reductase: fabG19.
  Very-long-chain acyl-CoA <=> Very-long-chain alpha-carboxyacyl-CoA. ATP + Very-long-chain acyl-CoA + HCO3- <=> ADP + Orthophosphate + Very-long-chain alpha-carboxyacyl-CoA (R13256, EC 6.4.1.-). Catalysed by acetyl-CoA/propionyl-CoA/long-chain acyl-CoA carboxylase, biotin carboxylase, biotin carboxyl carrier protein: accC; propionyl-CoA/long-chain acyl-CoA carboxylase carboxyl transferase subunit: accD3; acyl-CoA carboxylase epsilon subunit: SLAV_14915.
  Bilirubin <=> Biliverdin. Bilirubin + Oxidised coenzyme F420-(gamma-Glu)n <=> Biliverdin + Reduced coenzyme F420-(gamma-Glu)n (R12481, EC 1.3.98.-). Catalysed by F420H(2)-dependent biliverdin reductase: SLAV_03130, SLAV_20270.
  Links Very-long-chain acyl-[acyl-carrier protein] and Very-long-chain trans-2-enoyl-[acyl-carrier protein]. Very-long-chain acyl-[acyl-carrier protein] + NAD+ <=> Very-long-chain trans-2-enoyl-[acyl-carrier protein] + NADH + H+ (R13265, EC 1.3.1.118). Catalysed by meromycolic acid enoyl-[acyl-carrier protein] reductase: inhA2.
  UDP-glucose <=> D-Glucose 1-phosphate. UTP + D-Glucose 1-phosphate <=> Diphosphate + UDP-glucose (R00289, EC 2.7.7.9). Catalysed by UTP--glucose-1-phosphate uridylyltransferase: gtaB (SLAV_22195).
  D-Fructose <=> D-Fructose 6-phosphate. ATP + D-Fructose <=> ADP + D-Fructose 6-phosphate (R00760, EC 2.7.1.4). Catalysed by fructokinase: kdgK3 (SLAV_27785), gmuE (SLAV_34205).
  Sucrose <=> D-Fructose. Sucrose + H2O <=> D-Fructose + D-Glucose (R00801, EC 3.2.1.20). Catalysed by alpha-glucosidase: malL1 (SLAV_26070), malL2 (SLAV_26090), yicI (SLAV_30780), malL3 (SLAV_34830).
  UDP-glucose <=> alpha,alpha'-Trehalose 6-phosphate. UDP-glucose + alpha-D-Glucose 6-phosphate <=> UDP + alpha,alpha'-Trehalose 6-phosphate (R02737, EC 2.4.1.15). Catalysed by trehalose 6-phosphate synthase: otsA (SLAV_17495).
  alpha,alpha'-Trehalose 6-phosphate <=> alpha,alpha-Trehalose. alpha,alpha'-Trehalose 6-phosphate + H2O <=> alpha,alpha-Trehalose + Orthophosphate (R02778, EC 3.1.3.12). Catalysed by trehalose 6-phosphate phosphatase: otsB (SLAV_17510).
  (S)-3-Methyl-2-oxopentanoic acid + Enzyme N6-(lipoyl)lysine <=> [Dihydrolipoyllysine-residue (2-methylpropanoyl)transferase] S-(2-methylbutanoyl)dihydrolipoyllysine + CO2 (R04225, EC 1.2.4.4). Catalysed by 2-oxoisovalerate dehydrogenase E1 component subunit alpha: bkdA1 (SLAV_19495), bkdA2 (SLAV_19580); 2-oxoisovalerate dehydrogenase E1 component subunit beta: bkdB1 (SLAV_19500), bkdB2 (SLAV_19585).
  Prephytoene diphosphate <=> all-trans-Phytoene + Diphosphate (R07270, EC 2.5.1.32). Catalysed by 15-cis-phytoene synthase: SLAV_04635, crtB1.
  Enzyme N6-(dihydrolipoyl)lysine + NAD+ <=> Enzyme N6-(lipoyl)lysine + NADH + H+ (R07618, EC 1.8.1.4). Catalysed by dihydrolipoyl dehydrogenase: pdhD, lpdC.
  Long-chain acyl-[acyl-carrier protein] + NAD+ <=> Long-chain trans-2-enoyl-[acyl-carrier protein] + NADH + H+ (R13261, EC 1.3.1.118). Catalysed by meromycolic acid enoyl-[acyl-carrier protein] reductase: inhA2.

[Other genes on the map]
  nos (SLAV_32220): Nitric oxide synthase oxygenase [K00491; EC 1.14.14.47]
  ppdK1 (SLAV_24965): Pyruvate, phosphate dikinase [K01006; EC 2.7.9.1]
  ppdK2 (SLAV_34370): Pyruvate, phosphate dikinase [K01006; EC 2.7.9.1]

Name of this pathway: Biosynthesis of secondary metabolites - Streptomyces lavendulae subsp. lavendulae
KEGG pathway slx01110

[Modules complete in this genome]
  Valine/isoleucine biosynthesis, pyruvate => valine / 2-oxobutanoate => isoleucine (M00019)
  Cysteine biosynthesis, serine => cysteine (M00021)
  C10-C20 isoprenoid biosynthesis, bacteria (M00364)
  C10-C20 isoprenoid biosynthesis, archaea (M00365)
  Histidine biosynthesis, PRPP => histidine (M00026)
  Glyoxylate cycle (M00012)
  Pantothenate biosynthesis, valine/L-aspartate => pantothenate (M00119)
  Threonine biosynthesis, aspartate => homoserine => threonine (M00018)
  C5 isoprenoid biosynthesis, non-mevalonate pathway (M00096)
  Type II polyketide backbone biosynthesis, acyl-CoA + malonyl-CoA => polyketide (M00778)
  Leucine biosynthesis, 2-oxoisovalerate => 2-oxoisocaproate (M00432)
  Siroheme biosynthesis, glutamyl-tRNA => siroheme (M00846)
  Deferoxamine biosynthesis, lysine => deferoxamine E/B (M01053)
  Ornithine-ammonia cycle (M00978)
